Brevundimonas-naejangsanensis (paromita98/RECONSTRUCTION-OF-GENOME-SCALE-METABOLIC-MODEL): ethanol degradation I
Organism: Brevundimonas naejangsanensis
19 reactions.

1. Ethanol:NAD+ oxidoreductase (rxn00543_c0), EC 1.1.1.1
   NAD + Ethanol <=> H+ + NADH + Acetaldehyde  (cytosol)

2. acetaldehyde:NAD+ oxidoreductase (CoA-acetylating) (rxn00171_c0), EC 1.2.1.10
   NAD + CoA + Acetaldehyde <=> H+ + NADH + Acetyl-CoA  (cytosol)

3. Glycerol:NAD+ oxidoreductase (rxn00763_c0), EC 1.1.1.1
   NAD + Glycerol <=> H+ + NADH + D-Glyceraldehyde  (cytosol)

4. butanal:NAD+ oxidoreductase (CoA-acylating) (rxn00869_c0), EC 1.2.1.10
   NAD + CoA + Butanal <=> H+ + NADH + Butyryl-CoA  (cytosol)

5. Retinol:NAD+ oxidoreductase (rxn01530_c0), EC 1.1.1.1
   NAD + Retinol <=> H+ + NADH + Retinal  (cytosol)

6. Propane-1,3-diol:NAD+ 1-oxidoreductase (rxn01710_c0), EC 1.1.1.1
   H+ + NADH + Propanal <=> NAD + Optal  (cytosol)

7. Phenylethylalcohol:NAD+ oxidoreductase (rxn01902_c0), EC 1.1.1.1
   NAD + 2-phenylethanol <=> H+ + NADH + alpha-Tolualdehyde  (cytosol)

8. 4-Hydroxyphenylethanol:NAD+ oxidoreductase (rxn02996_c0), EC 1.1.1.1
   NAD + Tyrosol <=> H+ + NADH + 4-Hydroxyphenylacetaldehyde  (cytosol)

9. rxn03282 (rxn03282_c0), EC 1.1.1.1
   NAD + 5beta-Cholestane-3alpha,7alpha,26-triol <=> H+ + NADH + 3alpha,7alpha-Dihydroxy-5beta-cholestan-26-al  (cytosol)

10. 3,4-Dihydroxyphenylethyleneglycol:NAD+ oxidoreductase (rxn03333_c0), EC 1.1.1.1
   NAD + 3,4-Dihydroxyphenylethyleneglycol <=> H+ + NADH + 3,4-Dihydroxymandelaldehyde  (cytosol)

11. 3-Methylbutanol:NAD(P) oxidoreductase (rxn03955_c0), EC 1.1.1.1
   NAD + Isoamyl alcohol <=> H+ + NADH + 3-Methylbutanal  (cytosol)

12. 1-hydroxymethylnaphthalene:NAD+ oxidoreductase (rxn04726_c0), EC 1.1.1.1
   NAD + 1-Naphthalenemethanol <=> H+ + NADH + 1-Naphthaldehyde  (cytosol)

13. (2-naphthyl)methanol:NAD+ oxidoreductase (rxn04736_c0), EC 1.1.1.1
   NAD + (2-Naphthyl)methanol <=> H+ + NADH + 2-Naphthaldehyde  (cytosol)

14. Trichloroethanol:NAD+ oxidoreductase (rxn04908_c0), EC 1.1.1.1
   H+ + NADH + Chloral hydrate => H2O + NAD + Trichloroethanol  (cytosol)

15. alcophosphamide:NAD+ oxidoreductase (rxn11809_c0), EC 1.1.1.1
   H+ + NADH + Aldophosphamide <=> NAD + Alcophosphamide  (cytosol)

16. 2-phenyl-1,3-propanediol monocarbamate:NAD+ oxidoreductase (rxn11834_c0), EC 1.1.1.1
   NAD + 2-Phenyl-1,3-propanediol monocarbamate <=> H+ + NADH + 3-Carbamoyl-2-phenylpropionaldehyde  (cytosol)

17. 4-hydroxy-5-phenyltetrahydro-1,3-oxazin-2-one:NAD+ oxidoreductase (rxn11838_c0), EC 1.1.1.1
   NAD + 4-Hydroxy-5-phenyltetrahydro-1,3-oxazin-2-one <=> H+ + NADH + 5-Phenyl-1,3-oxazinane-2,4-dione  (cytosol)

18. trans-3-Chloro-2-propene-1-ol:NAD+ oxidoreductase (rxn14054_c0), EC 1.1.1.1
   NAD + trans-3-Chloro-2-propene-1-ol <=> H+ + NADH + 3-Chloroallyl aldehyde  (cytosol)

19. cis-3-Chloro-2-propene-1-ol:NAD+ oxidoreductase (rxn14089_c0), EC 1.1.1.1
   NAD + cis-3-Chloro-2-propene-1-ol <=> H+ + NADH + cis-3-Chloroallyl aldehyde  (cytosol)